Model Exported from COBRA Toolbox (emilpaulitz/PCM): Plastoquinone biosynthesis
Organism: an organism or community that the file does not name
5 reactions and 12 genes.

reaction | equation | compartment | EC | gene rule | PMID
R00734: L-tyrosine:2-oxoglutarate aminotransferase | alpha-Ketoglutarate, 2-Oxoglutarate + H+, proton + L-Tyrosine ⇌ Glutamate + 3-(4-Hydroxyphenyl)pyruvate | chloroplast | 2.6.1.1, 2.6.1.9 | LOC102605614 or lcl_NW_006238996.1_prot_NP_001274906.1_9469 or lcl_NW_006238996.1_prot_XP_006345635.1_9468 or lcl_NW_006239068.1_prot_XP_006352160.1_17586 or lcl_NW_006239217.1_prot_XP_006359310.1_26679 or lcl_NW_006239217.1_prot_XP_006359311.1_26680 or lcl_NW_006239217.1_prot_XP_015169848.1_26681 or lcl_NW_006239532.1_prot_XP_006366212.1_35231 | -
R02521: 4-hydroxyphenylpyruvate:oxygen oxidoreductase (hydroxylating,decarboxylating); 1.13.11.27 | O2, oxygen + 3-(4-Hydroxyphenyl)pyruvate → CO2, carbon dioxide + Homogentisate | chloroplast | 1.13.11.27 | AT1G06570 | -
R08782: all-trans-nonaprenyl-diphosphate:homogentisate nonaprenyltransferase (decarboxylating); 2.5.1.117 | all-trans-Nonaprenyl diphosphate + Homogentisate ⇌ CO2, carbon dioxide + Diphosphate, Pyrophosphate + 3 H+, proton + 2-Methyl-6-solanyl-1,4-benzoquinol | chloroplast | 2.5.1.117 | - | -
R09251: geranylgeranyl-diphosphate:isopentenyl-diphosphate transtransferase (adding 5 isopentenyl units; 2.5.1.85 | 3 H+, proton + 5 [PR0101] Isopentenyl_diphosphate + Geranylgeranyl_diphosphate → 5 Diphosphate, Pyrophosphate + all-trans-Nonaprenyl diphosphate | chloroplast | 2.5.1.85 | LOC102593674 | -
R10709: S-adenosyl-L-methionine:2-methyl-6-solanyl-1,4-benzoquinol C3-methyltransferase | S-Adenosylmethionine + 2-Methyl-6-solanyl-1,4-benzoquinol → Adenosylhomocysteine + H+, proton + Plastoquinol-9 | chloroplast | 2.1.1.295 | LOC102592709 or LOC102604412 | -